One subsystem of Path2Models BMID000000140640, a genome-scale metabolic model of Isosphaera pallida (strain ATCC 43644 / DSM 9630 / IS1B): 15 reactions and 11 genes.
The model assigns no subsystems; reactions are grouped by the KEGG pathway of their KEGG reaction, so a group may be only a fragment of its pathway. Arrows are two-way because the pipeline did not curate directions.

reaction | equation | compartment | EC | gene rule | PMID
Pyridoxamine-5'-phosphate:oxygen oxidoreductase (deaminating) | H2O + pyridoxamine 5'-phosphate(1-) + dioxygen ⇌ NH4(+) + pyridoxal 5'-phosphate + hydrogen peroxide | intracellular | 1.4.3.5 | Isop_0296 or MetaCyc_GI5T_3305_MONOMER or MetaCyc_GI5T_301_MONOMER | -
Pyridoxamine:oxygen oxidoreductase (deaminating) | H2O + dioxygen + pyridoxaminium(1+) ⇌ NH4(+) + hydrogen peroxide + pyridoxal | intracellular | 1.4.3.5 | Isop_0296 | -
Pyridoxine:oxygen oxidoreductase (deaminating) | dioxygen + pyridoxine ⇌ hydrogen peroxide + pyridoxal | intracellular | 1.1.3.12, 1.4.3.5 | Isop_0296 | -
Pyridoxine:NADP+ 4-oxidoreductase | H(+) + pyridoxal + NADPH ⇌ pyridoxine + NADP(+) | intracellular | 1.1.1.65 | Isop_0296 | -
ATP:pyridoxine 5'-phosphotransferase | H(+) + pyridoxine 5'-phosphate(2-) + ADP ⇌ ATP + pyridoxine | intracellular | 2.7.1.-, 2.7.1.35 | - | -
ATP:pyridoxal 5'-phosphotransferase | H(+) + pyridoxal 5'-phosphate + ADP ⇌ ATP + pyridoxal | intracellular | 2.7.1.35 | - | -
Pyridoxine 5-phosphate:oxygen oxidoreductase | dioxygen + pyridoxine 5'-phosphate(2-) ⇌ pyridoxal 5'-phosphate + hydrogen peroxide | intracellular | 1.4.3.5 | Isop_0296 or MetaCyc_GI5T_301_MONOMER | -
pyridoxine 5'-phosphate synthase | H(+) + 2 H2O + pyridoxine 5'-phosphate(2-) + phosphate ⇌ 3-ammonio-2-oxopropyl phosphate(1-) + 1-deoxy-D-xylulose 5-phosphate(2-) | intracellular | 2.6.99.2 | Isop_2767 or MetaCyc_GI5T_2805_MONOMER | -
R07406 | 2 H(+) + (2S)-2-amino-3-oxo-4-(phosphonatooxy)butanoate ⇌ 3-ammonio-2-oxopropyl phosphate(1-) + CO(2) | intracellular | 1.1.1.262 | - | -
ATP:pyridoxal 5'-phosphotransferase | H(+) + pyridoxamine 5'-phosphate(1-) + ADP ⇌ ATP + pyridoxaminium(1+) | intracellular | 2.7.1.35 | - | -
O-Phospho-4-hydroxy-L-threonine phospho-lyase (adding water) | H2O + 4-(phosphonooxy)-L-threonine ⇌ 4-hydroxy-L-threonine + phosphate | intracellular | 4.2.3.1 | Isop_1374 or Isop_2486 | -
NAD-dependent threonine 4-phosphate dehydrogenase | 2 H(+) + NADH(2-) + (2S)-2-amino-3-oxo-4-(phosphonatooxy)butanoate ⇌ 4-(phosphonooxy)-L-threonine + NAD(+) | intracellular | 1.1.1.262 | Isop_1332 or MetaCyc_GI5T_1346_MONOMER | -
4-phospho-D-erythronate:NAD+ 2-oxidoreductase | H(+) + NADH(2-) + (R)-3-hydroxy-2-oxo-4-(phosphonatoooxy)butanoate ⇌ 4-O-phosphonato-D-erythronate(3-) + NAD(+) | intracellular | 1.1.1.290 | MetaCyc_GI5T_731_MONOMER | -
D-erythrose 4-phosphate:NAD+ oxidoreductase | H2O + D-erythrose 4-phosphate(2-) + NAD(+) ⇌ 2 H(+) + NADH(2-) + 4-O-phosphonato-D-erythronate(3-) | intracellular | 1.2.1.72 | MetaCyc_GI5T_3574_MONOMER | -
O-Phospho-4-hydroxy-L-threonine:2-oxoglutarate aminotransferase | 2-oxoglutarate + 4-(phosphonooxy)-L-threonine ⇌ (R)-3-hydroxy-2-oxo-4-(phosphonatoooxy)butanoate + L-glutamate | intracellular | 2.6.1.52 | - | -

Genes: Isop_0296, MetaCyc_GI5T_3305_MONOMER, MetaCyc_GI5T_301_MONOMER, Isop_1374, Isop_2486, Isop_1332, MetaCyc_GI5T_1346_MONOMER, Isop_2767, MetaCyc_GI5T_2805_MONOMER, MetaCyc_GI5T_731_MONOMER, MetaCyc_GI5T_3574_MONOMER

Subsystem: Vitamin B6 metabolism